Model Exported from COBRA Toolbox (hongzhonglu/yeast_GEM_multi_omics_analysis): Amino sugar and nucleotide sugar metabolism
Organism: Saccharomyces cerevisiae S288C
7 reactions and 9 genes.

1. chitin synthase
   UDP-N-acetyl-alpha-D-glucosamine → chitin + H+ + UDP  (cytoplasm)
   Genes: CHS3 or CHS2 or CHS1

2. [1,4-(N-Acetyl-beta-D-glucosaminyl)]n glycanohydrolase
   chitin + H2O ⇌ N-Acetyl-D-glucosamine  (cytoplasm)
   Genes: CTS2 or CTS1
   Note: added after new annotation (PR #142)

3. phosphoacetylglucosamine mutase
   N-acetyl-D-glucosamine 6-phosphate ⇌ N-acetyl-alpha-D-glucosamine 1-phosphate  (cytoplasm)
   Genes: PCM1

4. phosphoglucosamine mutase
   alpha-D-glucosamine 1-phosphate ⇌ alpha-D-glucosamine 6-phosphate  (cytoplasm)
   Genes: PCM1

5. glucosamine-6-phosphate deaminase
   alpha-D-glucosamine 6-phosphate + H2O → ammonium + D-fructose 6-phosphate  (cytoplasm)

6. NADH:ferricytochrome-b5 oxidoreductase
   NADH + 2 Ferricytochrome b5 ⇌ H+ + NAD + 2 Ferrocytochrome b5  (cytoplasm)
   Genes: CBR1 or PGA3
   Note: added after new annotation (PR #142)

7. NADH-cytochrome b5 reductase 1 (EC 1.6.2.2) (Microsomal cytochrome b reductase) (P35)
   NADH + 2 Ferricytochrome b5 ⇌ H+ + NAD + 2 Ferrocytochrome b5  (cytoplasm)
   Genes: CBR1 or MCR1 or PGA3
   Note: added after new annotation (PR #142)